De Novo Triacylglycerol Biosynthesis TG(20:0/18:1(9Z)/20:3(8Z,11Z,14Z)) (SMP0159693)

Organism: Bos taurus
Category: Metabolite Pathway / Metabolic
Propagated by homology from SMP0033751

Description:
A triglyceride (TG, triacylglycerol, TAG, or triacylglyceride) is an ester derived from glycerol and three fatty acids. Triglycerides are the main constituents of body fat in humans and other animals, as well as vegetable fat. They are also present in the blood to enable the bidirectional transference of adipose fat and blood glucose from the liver, and are a major component of human skin oils. (Wikipedia) De novo biosynthesis of triglycerides is also known as the phosphatidic acid pathway, and it is mainly associated with the liver and adipose tissue. All membrane-localized enzymes are coloured dark green in the image. First, dihydroxyacetone phosphate (or glycerone phosphate) from glycolysis is used by the cytosolic enzyme glycerol-3-phosphate dehydrogenase [NAD(+)] to synthesize sn-glycerol 3-phosphate. Second, the mitochondrial outer membrane enzyme glycerol-3-phosphate acyltransferase esterifies an acyl-group to the sn-1 position of sn-glycerol 3-phosphate to form 1-acyl-sn-glycerol 3-phosphate (lysophosphatidic acid or LPA). The next three steps are localized to the endoplasmic reticulum membrane. The enzyme 1-acyl-sn-glycerol-3-phosphate acyltransferase converts LPA into phosphatidic acid (1,2-diacyl-sn-glycerol 3-phosphate) by esterifying an acyl-group to the sn-2 position of the glycerol backbone. Next, magnesium-dependent phosphatidate phosphatase catalyzes the conversion of phosphatidic acid into diacylglycerol. Last, the enzyme diacylglycerol O-acyltransferase synthesizes triacylglycerol from diacylglycerol and a fatty acyl-CoA.

Proteins:
Glycerol-3-phosphate dehydrogenase [NAD(+)], cytoplasmic (GPD1, Q5EA88)

Metabolites:
Coenzyme A; DG(20:0/18:1(9Z)/0:0); Dihomo-γ-Linolenoyl-CoA; Dihydroxyacetone phosphate; Eicosanoyl-CoA; Glycerol 3-phosphate; Hydrogen Ion; LysoPA(20:0/0:0); NAD; NADH; Oleoyl-CoA; PA(20:0/18:1(9Z)); Phosphate; TG(20:0/18:1(9Z)/20:3(8Z,11Z,14Z)); Water

Reactions among these elements:
1. Dihydroxyacetone phosphate + NADH => Glycerol 3-phosphate + NAD; enzyme: Glycerol-3-phosphate dehydrogenase [NAD(+)], cytoplasmic (GPD1)
2. Eicosanoyl-CoA + Glycerol 3-phosphate => Coenzyme A + LysoPA(20:0/0:0); enzyme: Glycerol-3-phosphate acyltransferase (GNPAT)
3. LysoPA(20:0/0:0) + Oleoyl-CoA => Coenzyme A + PA(20:0/18:1(9Z)); enzyme: 1-Acyl-sn-glycerol-3-phosphate acyltransferase
4. PA(20:0/18:1(9Z)) + Water => DG(20:0/18:1(9Z)/0:0) + Phosphate; enzyme: Phosphatidate phosphatase
5. DG(20:0/18:1(9Z)/0:0) + Dihomo-γ-Linolenoyl-CoA => TG(20:0/18:1(9Z)/20:3(8Z,11Z,14Z)) + Coenzyme A; enzyme: Diacylglycerol O-acyltransferase

References:
PMID 16305752, PMID 16276094, PMID 11860120, PMID 19393038, PMID 11827942, PMID 12077321